Inorganic Ion Transport and Metabolism in an organism or community that the file does not name
Subsystem of GCF_964239495.1 (pascalaldo/bigg_models_data), a genome-scale metabolic model of an organism or community that the file does not name. It holds 27 reactions and 20 genes.
The model file names no subsystems; reactions are grouped by the subsystem or pathway that their identifiers have in BiGG, VMH, KEGG or MetaCyc, so a group may be only a fragment of its pathway.

- Calcium [cytosol] + Sodium [periplasm] <-> Calcium [periplasm] + Sodium [cytosol]. Calcium / sodium antiporter (1:1), encoded by CLOINNGCF_964239495_19220. Rhea 29255, 29256; MetaNetX MNXR96460.
- Cadmium [periplasm] -> Cadmium [cytosol]. Cadmium (+2) transport in via permease (no H+), encoded by CLOINNGCF_964239495_08885. Rhea 28707, 28708; MetaNetX MNXR96499.
- ATP [cytosol] + Fe2+ [periplasm] + H2O [cytosol] -> ADP [cytosol] + Fe2+ [cytosol] + H+ [cytosol] + Phosphate [cytosol]. Iron (II) transport via ABC system (periplasm), encoded by CLOINNGCF_964239495_02870 or CLOINNGCF_964239495_13050. MetaNetX MNXR99504.
- Fe2+ [periplasm] -> Fe2+ [cytosol]. Iron (+2) transport in via permease (no H+), encoded by CLOINNGCF_964239495_08885. Rhea 28486, 28487; MetaNetX MNXR99505.
- 4 Fe2+ + 4 H+ + O2 -> 4 Iron (Fe3+) + 2 H2O in the periplasm. Ferroxidase (EC 1.16.3.1), no gene assigned. Rhea 11148, 11149; KEGG R00078; MetaNetX MNXR99561.
- ATP [cytosol] + Iron (Fe3+) [periplasm] + H2O [cytosol] -> ADP [cytosol] + Iron (Fe3+) [cytosol] + H+ [cytosol] + Phosphate [cytosol]. Iron (III) transport via ABC system (periplasm to cytoplasm) (EC 3.6.3.30), encoded by CLOINNGCF_964239495_08655. Rhea 12332, 12333; MetaNetX MNXR99525.
- Hydrogen sulfide + 2 O2 -> 2 H+ + Sulfate in the cytosol. Hydrogen sulfide oxidation, spontaneous (no gene). MetaNetX MNXR100493.
- ATP [cytosol] + H2O [cytosol] + Magnesium [periplasm] -> ADP [cytosol] + H+ [cytosol] + Magnesium [cytosol] + Phosphate [cytosol]. Magnesium (Mg+2) ABC transporter (ubtake, periplasm) (EC 3.6.3.2), encoded by CLOINNGCF_964239495_13790. Rhea 10260, 10261; MetaNetX MNXR101505.
- Manganese [periplasm] -> Manganese [cytosol]. Manganese transport in via permease (no H+), encoded by CLOINNGCF_964239495_08885. Rhea 28699, 28700; MetaNetX MNXR101670.
- ATP [cytosol] + H2O [cytosol] + Manganese [periplasm] -> ADP [cytosol] + H+ [cytosol] + Manganese [cytosol] + Phosphate [cytosol]. Manganese Mn2 transport via ABC system periplasm (EC 3.6.3.35), encoded by CLOINNGCF_964239495_18355. Rhea 17365, 17366; MetaNetX MNXR101680.
- Ammonium [periplasm] <-> Ammonium [cytosol]. Ammonia reversible transport (periplasm), spontaneous (no gene). Rhea 28747, 28748; MetaNetX MNXR101950.
- O2 [periplasm] <-> O2 [cytosol]. O2 transport via diffusion (periplasm), spontaneous (no gene). MetaNetX MNXR102090.
- ATP [cytosol] + H2O [cytosol] + Phosphate [periplasm] -> ADP [cytosol] + H+ [cytosol] + 2 Phosphate [cytosol]. Phosphate transport via ABC system (uptake, periplasm) (EC 3.6.3.27), encoded by CLOINNGCF_964239495_15750. Rhea 24440, 24441; MetaNetX MNXR102870.
- ATP [cytosol] + H2O [cytosol] + Selenate [periplasm] -> ADP [cytosol] + H+ [cytosol] + Phosphate [cytosol] + Selenate [cytosol]. Selenatenate transport via ABC system (periplasm), encoded by CLOINNGCF_964239495_07925 or CLOINNGCF_964239495_11810 or CLOINNGCF_964239495_14585.
- Menaquinol 8 + Selenate -> H2O + Menaquinone 8 + Selenite in the cytosol. Selenate reductase, encoded by CLOINNGCF_964239495_03720. Rhea 34939, 34940; MetaNetX MNXR104323.
- 2 H+ [periplasm] + Selenate [periplasm] -> 2 H+ [cytosol] + Selenate [cytosol]. Selenate transport via proton symport (periplasm), encoded by CLOINNGCF_964239495_14585. MetaNetX MNXR104328.
- ATP [cytosol] + Co2+ [cytosol] + H2O [cytosol] -> ADP [cytosol] + Co2+ [periplasm] + H+ [cytosol] + Phosphate [cytosol]. Cobalt (Co+2) ABC transporter (periplasm), encoded by CLOINNGCF_964239495_09550. Rhea 32779, 32780; MetaNetX MNXR96819.
- Co2+ [periplasm] -> Co2+ [cytosol]. Cobalt transport in via permease (no H+), encoded by CLOINNGCF_964239495_08885. Rhea 28578, 28579; MetaNetX MNXR96821.
- ATP [cytosol] + Co2+ [periplasm] + H2O [cytosol] -> ADP [cytosol] + Co2+ [cytosol] + H+ [cytosol] + Phosphate [cytosol]. Cobalt II transport via ABC system periplasm I, encoded by CLOINNGCF_964239495_09550. Rhea 32779, 32780; MetaNetX MNXR96862.
- ATP [cytosol] + Copper [cytosol] + H2O [cytosol] -> ADP [cytosol] + Copper [periplasm] + H+ [cytosol] + Phosphate [cytosol]. Copper (Cu+2) ABC transporter (periplasm) (EC 3.6.3.4), encoded by CLOINNGCF_964239495_11360. Rhea 10376, 10377; MetaNetX MNXR96950.
- Copper [periplasm] -> Copper [cytosol]. Copper transport in via permease (no H+), encoded by CLOINNGCF_964239495_08885. Rhea 28703, 28704; MetaNetX MNXR96951.
- ATP [cytosol] + H2O [cytosol] + Potassium [periplasm] -> ADP [cytosol] + H+ [cytosol] + Potassium [cytosol] + Phosphate [cytosol]. Potassium ABC transporter (periplasm) (EC 3.6.3.10, 3.6.3.12), encoded by CLOINNGCF_964239495_14135 or CLOINNGCF_964239495_14180 or (CLOINNGCF_964239495_14180 and CLOINNGCF_964239495_14185). Rhea 16777, 16778; MetaNetX MNXR100657.
- H+ [periplasm] + Potassium [cytosol] -> H+ [cytosol] + Potassium [periplasm]. Potassium transport out via proton antiport (periplasm), encoded by CLOINNGCF_964239495_02665. Rhea 29467, 29468; MetaNetX MNXR100939.
- ATP [cytosol] + H2O [cytosol] + Zinc [cytosol] -> ADP [cytosol] + H+ [cytosol] + Phosphate [cytosol] + Zinc [periplasm]. Zinc (Zn+2) ABC transporter, efflux (periplasm) (EC 3.6.3.5), encoded by CLOINNGCF_964239495_10415. Rhea 20621, 20622; MetaNetX MNXR105277.
- Zinc [periplasm] -> Zinc [cytosol]. Zinc transport in via permease (no H+), encoded by CLOINNGCF_964239495_08885. Rhea 29351, 29352; MetaNetX MNXR105280.
- ATP [cytosol] + H2O [cytosol] + Zinc [periplasm] -> ADP [cytosol] + H+ [cytosol] + Phosphate [cytosol] + Zinc [cytosol]. Zinc (Zn+2) transport via ABC system (periplasm) (EC 3.6.3.5), encoded by CLOINNGCF_964239495_09015 or CLOINNGCF_964239495_18355. Rhea 29795, 29796; MetaNetX MNXR105281.
Boundary reactions, extracellular space, both ways: Selenite.

Genes: CLOINNGCF_964239495_19220, CLOINNGCF_964239495_08885, CLOINNGCF_964239495_09550, CLOINNGCF_964239495_11360, CLOINNGCF_964239495_02870, CLOINNGCF_964239495_13050, CLOINNGCF_964239495_08655, CLOINNGCF_964239495_14135, CLOINNGCF_964239495_14180, CLOINNGCF_964239495_14185, CLOINNGCF_964239495_02665, CLOINNGCF_964239495_13790, CLOINNGCF_964239495_18355, CLOINNGCF_964239495_15750, CLOINNGCF_964239495_03720, CLOINNGCF_964239495_07925, CLOINNGCF_964239495_11810, CLOINNGCF_964239495_14585, CLOINNGCF_964239495_10415, CLOINNGCF_964239495_09015